One subsystem of AGORA2 Staphylococcus aureus subsp aureus CIG1176, a genome-scale metabolic model of Staphylococcus aureus subsp aureus CIG1176, version 2.01: 10 reactions and 4 genes.

- dCMP + H2O + H+ ⇌ dUMP + Ammonium in the cytosol. DCMP Deaminase (EC 3.5.4.12), encoded by DH40_RS16020.
- dUMP + H2O → Deoxyuridine + phosphate in the cytosol. 5-Nucleotidase (dUMP) (EC 3.1.3.5, 3.1.3.89), encoded by DH40_RS06895.
- H2O + UMP → phosphate + Uridine in the cytosol. 5-Nucleotidase (UMP) (EC 3.1.3.5), encoded by DH40_RS06895.
- phosphate + Uridine ⇌ alpha-D-Ribose 1-phosphate + uracil in the cytosol. Pyrimidine-Nucleoside Phosphorylase (Uracil) (EC 2.4.2.2, 2.4.2.3), encoded by DH40_RS17765.
- cytosine + alpha-D-Ribose 1-phosphate ⇌ Cytidine + phosphate in the cytosol. pyrimidine nucleoside phosphorylase cytosine (EC 2.4.2.2), encoded by DH40_RS17765.
- Cytidine + H2O + H+ → Ammonium + Uridine in the cytosol. Cytidine Deaminase (EC 3.5.4.5), encoded by DH40_RS15920.
- dCMP + H2O → Deoxycytidine + phosphate in the cytosol. 5-Nucleotidase (dCMP) (EC 3.1.3.5, 3.1.3.89), encoded by DH40_RS06895.
- Deoxycytidine + H2O + H+ → Deoxyuridine + Ammonium in the cytosol. Deoxycytidine Deaminase (EC 3.5.4.5), encoded by DH40_RS15920.
- CMP + H2O → Cytidine + phosphate in the cytosol. 5-Nucleotidase (CMP) (EC 3.1.3.5, 3.1.3.91), encoded by DH40_RS06895.
- dTMP + H2O → phosphate + Thymidine in the cytosol. 5-Nucleotidase (dTMP) (EC 3.1.3.35, 3.1.3.5, 3.1.3.89), encoded by DH40_RS06895.

Subsystem: Pyrimidine catabolism